One subsystem of Citrobacter_youngae_Metacyc (JunGeng/Microbiota-D3), a genome-scale metabolic model of Citrobacter youngae: 3 reactions and 3 genes.

1. phosphopantothenoylcysteine decarboxylase;4'-phosphopantothenoylcysteine decarboxylase, EC 4.1.1.36
   H+ + (R)-4'-phosphopantothenoyl-L-cysteine => CO2 + 4'-phosphopantetheine  (system)
   Genes: WP_124021943.1

2. 4'-phosphopantetheine adenylyltransferase;pantetheine-phosphate adenylyltransferase;4'-phosphopantotheine adenylyltransferase, EC 2.7.7.3
   ATP + 4'-phosphopantetheine + H+ => 3'-dephospho-CoA + diphosphate  (system)
   Genes: coaD [WP_048213718.1]

3. dephospho-CoA kinase, EC 2.7.1.24
   ATP + 3'-dephospho-CoA => ADP + coenzyme A + H+  (system)
   Genes: WP_124021856.1

Subsystem: coenzyme A biosynthesis II (eukaryotic)